2-Oxocarboxylic acid metabolism - Vibrio cidicii
KEGG pathway vcid01210
Organism: Vibrio cidicii (Prokaryotes > Bacteria > other Gammaproteobacteria > Vibrio)
Genes are placed on KEGG's reference pathway by orthology. The organism may not use every step.
Only part of this genome's gene assignments is listed here.
Class: Pathway map

[Citrate cycle, first carbon oxidation, oxaloacetate => 2-oxoglutarate (module M00010, complete in this genome)]
1) Oxaloacetate + Acetyl-CoA => Citrate. Citrate + CoA <=> Acetyl-CoA + H2O + Oxaloacetate (R00351, EC 2.3.3.5). Catalysed by 2-methylcitrate synthase: prpC (ACSEYT_07940).
2) Citrate => Isocitrate. Citrate <=> cis-Aconitate + H2O (R01325, EC 4.2.1.3). Catalysed by aconitate hydratase 2 / 2-methylisocitrate dehydratase: acnB (ACSEYT_02860). Then: Isocitrate <=> cis-Aconitate + H2O (R01900, EC 4.2.1.3). Catalysed by aconitate hydratase 2 / 2-methylisocitrate dehydratase: acnB. Alternatively: Citrate <=> Isocitrate (R01324, EC 4.2.1.3). Catalysed by aconitate hydratase 2 / 2-methylisocitrate dehydratase: acnB.
3) Isocitrate => 2-Oxoglutarate. Reaction R01899 then R00268 or R00267 or R00709.

[Ornithine biosynthesis, glutamate => ornithine (module M00028, partly present)]
1) L-Glutamate => N-Acetyl-L-glutamate. Acetyl-CoA + L-Glutamate <=> CoA + N-Acetyl-L-glutamate (R00259, EC 2.3.1.1). Catalysed by amino-acid N-acetyltransferase: argA (ACSEYT_03400).
2) N-Acetyl-L-glutamate => N-Acetyl-L-glutamate 5-phosphate. ATP + N-Acetyl-L-glutamate <=> ADP + N-Acetyl-L-glutamate 5-phosphate (R02649, EC 2.7.2.8). Catalysed by acetylglutamate kinase: argB (ACSEYT_01330).
3) N-Acetyl-L-glutamate 5-phosphate => N-Acetyl-L-glutamate 5-semialdehyde. N-Acetyl-L-glutamate 5-semialdehyde + Orthophosphate + NADP+ <=> N-Acetyl-L-glutamate 5-phosphate + NADPH + H+ (R03443, EC 1.2.1.38). Catalysed by N-acetyl-gamma-glutamyl-phosphate reductase: argC (ACSEYT_01325).
4) N-Acetyl-L-glutamate 5-semialdehyde => N-Acetylornithine. Reaction R02283.
5) N-Acetylornithine => L-Ornithine. Reaction R00669 or R02282.

[Further reactions]
Pyruvate => (S)-2-Acetolactate. (S)-2-Acetolactate + CO2 <=> 2 Pyruvate (R00226, EC 2.2.1.6). Catalysed by acetolactate synthase I/II/III large subunit: ACSEYT_12680; acetolactate synthase I/III small subunit: ilvN (ACSEYT_12675); acetolactate synthase II small subunit: ilvM (ACSEYT_14850).
3-Methyl-2-oxobutanoic acid <=> L-Valine. L-Valine + 2-Oxoglutarate <=> 3-Methyl-2-oxobutanoic acid + L-Glutamate (R01214, EC 2.6.1.42). Catalysed by branched-chain amino acid aminotransferase: ilvE (ACSEYT_14855).
2-Oxobutanoate => (S)-2-Aceto-2-hydroxybutanoate. Pyruvate + 2-Oxobutanoate <=> (S)-2-Aceto-2-hydroxybutanoate + CO2 (R08648, EC 2.2.1.6). Catalysed by acetolactate synthase I/II/III large subunit: ACSEYT_12680; acetolactate synthase I/III small subunit: ilvN; acetolactate synthase II small subunit: ilvM.
(S)-3-Methyl-2-oxopentanoic acid <=> L-Isoleucine. L-Isoleucine + 2-Oxoglutarate <=> (S)-3-Methyl-2-oxopentanoic acid + L-Glutamate (R02199, EC 2.6.1.42). Catalysed by branched-chain amino acid aminotransferase: ilvE.
(R)-2-Methylmalate => 2-Methylmaleate. (R)-2-Methylmalate <=> 2-Methylmaleate + H2O (R03896, EC 4.2.1.35). Catalysed by 3-isopropylmalate/(R)-2-methylmalate dehydratase small subunit: leuD (ACSEYT_12725).
2-Methylmaleate => D-erythro-3-Methylmalate. 2-Methylmaleate + H2O <=> D-erythro-3-Methylmalate (R03898, EC 4.2.1.35). Catalysed by 3-isopropylmalate/(R)-2-methylmalate dehydratase small subunit: leuD.
D-erythro-3-Methylmalate => 2-Oxobutanoate. 2-Oxobutanoate + CO2 + NADH + H+ <=> D-erythro-3-Methylmalate + NAD+ (R00994, EC 1.1.1.85). Catalysed by 3-isopropylmalate dehydrogenase: leuB (ACSEYT_12715).
alpha-Isopropylmalate => 2-Isopropylmaleate. alpha-Isopropylmalate <=> 2-Isopropylmaleate + H2O (R03968, EC 4.2.1.33). Catalysed by 3-isopropylmalate/(R)-2-methylmalate dehydratase small subunit: leuD.
2-Isopropylmaleate => (2R,3S)-3-Isopropylmalate. (2R,3S)-3-Isopropylmalate <=> 2-Isopropylmaleate + H2O (R04001, EC 4.2.1.33). Catalysed by 3-isopropylmalate/(R)-2-methylmalate dehydratase small subunit: leuD.
(2R,3S)-3-Isopropylmalate => (2S)-2-Isopropyl-3-oxosuccinate. (2R,3S)-3-Isopropylmalate + NAD+ <=> (2S)-2-Isopropyl-3-oxosuccinate + NADH + H+ (R04426, EC 1.1.1.85). Catalysed by 3-isopropylmalate dehydrogenase: leuB.
L-Aspartate => 4-Phospho-L-aspartate. ATP + L-Aspartate <=> ADP + 4-Phospho-L-aspartate (R00480, EC 2.7.2.4). Catalysed by aspartate kinase: ACSEYT_07185.
2-Oxoglutarate <=> L-Glutamate. L-Alanine + 2-Oxoglutarate <=> Pyruvate + L-Glutamate (R00258, EC 2.6.1.2). Catalysed by alanine-synthesizing transaminase: ACSEYT_10080.
2-Oxoglutarate => Succinyl-CoA. 2-Oxoglutarate + CoA + NAD+ <=> Succinyl-CoA + CO2 + NADH + H+ (R08549, EC 1.2.1.105). Catalysed by 2-oxoglutarate dehydrogenase E1 component: sucA (ACSEYT_10370); dihydrolipoyl dehydrogenase: lpdA (ACSEYT_02775); 2-oxoglutarate dehydrogenase E2 component (dihydrolipoamide succinyltransferase): odhB (ACSEYT_10365).
2-Oxoadipate => Glutaryl-CoA. 2-Oxoadipate + CoA + NAD+ <=> Glutaryl-CoA + CO2 + NADH + H+ (R01933, EC 1.2.1.-). Catalysed by dihydrolipoyl dehydrogenase: lpdA; 2-oxoglutarate dehydrogenase E2 component (dihydrolipoamide succinyltransferase): odhB.
Pyruvate => Acetyl-CoA. Pyruvate + CoA + NAD+ <=> Acetyl-CoA + CO2 + NADH + H+ (R00209, EC 1.2.1.104). Catalysed by pyruvate dehydrogenase E1 component: aceE (ACSEYT_02765); dihydrolipoyl dehydrogenase: lpdA; pyruvate dehydrogenase E2 component (dihydrolipoyllysine-residue acetyltransferase): aceF (ACSEYT_02770).
3-Methyl-2-oxobutanoic acid => 2-Methylpropanoyl-CoA. 3-Methyl-2-oxobutanoic acid + CoA + NAD+ <=> 2-Methylpropanoyl-CoA + CO2 + NADH + H+ (R01210, EC 1.2.1.25). Catalysed by 2-oxoisovalerate dehydrogenase E1 component subunit alpha: pdhA (ACSEYT_16750); dihydrolipoyl dehydrogenase: lpdA.
2-Oxobutanoate <=> (S)-2-Aminobutanoate. (S)-2-Aminobutanoate + 2-Oxoglutarate <=> 2-Oxobutanoate + L-Glutamate (R10991, EC 2.6.1.42). Catalysed by branched-chain amino acid aminotransferase: ilvE.
(S)-3-Methyl-2-oxopentanoic acid => (S)-2-Methylbutanoyl-CoA. (S)-3-Methyl-2-oxopentanoic acid + CoA + NAD+ <=> (S)-2-Methylbutanoyl-CoA + CO2 + NADH + H+ (R03171, EC 1.2.1.25). Catalysed by 2-oxoisovalerate dehydrogenase E1 component subunit alpha: pdhA; dihydrolipoyl dehydrogenase: lpdA.
alpha-Isopropylmalate => (2R,3S)-3-Isopropylmalate. (2R,3S)-3-Isopropylmalate <=> alpha-Isopropylmalate (R10170, EC 4.2.1.33). Catalysed by 3-isopropylmalate/(R)-2-methylmalate dehydratase small subunit: leuD.
(2R,3S)-3-Isopropylmalate => 4-Methyl-2-oxopentanoate. (2R,3S)-3-Isopropylmalate + NAD+ <=> 4-Methyl-2-oxopentanoate + CO2 + NADH + H+ (R10052, EC 1.1.1.85). Catalysed by 3-isopropylmalate dehydrogenase: leuB.
4-Methyl-2-oxopentanoate <=> L-Leucine. L-Leucine + 2-Oxoglutarate <=> 4-Methyl-2-oxopentanoate + L-Glutamate (R01090, EC 2.6.1.42). Catalysed by branched-chain amino acid aminotransferase: ilvE.
4-Methyl-2-oxopentanoate => 3-Methylbutanoyl-CoA. 4-Methyl-2-oxopentanoate + CoA + NAD+ <=> 3-Methylbutanoyl-CoA + CO2 + NADH + H+ (R01651, EC 1.2.1.25). Catalysed by 2-oxoisovalerate dehydrogenase E1 component subunit alpha: pdhA; dihydrolipoyl dehydrogenase: lpdA.
Links 2-Oxo-5-methylthiopentanoic acid and Homomethionine. 2-Oxo-5-methylthiopentanoic acid + L-Amino acid <=> Homomethionine + 2-Oxo acid (R08622, EC 2.6.1.-). Catalysed by branched-chain amino acid aminotransferase: ilvE.
Links 2-Oxo-6-methylthiohexanoic acid and Dihomomethionine. 2-Oxo-6-methylthiohexanoic acid + L-Amino acid <=> Dihomomethionine + 2-Oxo acid (R08626, EC 2.6.1.-). Catalysed by branched-chain amino acid aminotransferase: ilvE.

[Modules complete in this genome]
Citrate cycle, first carbon oxidation, oxaloacetate => 2-oxoglutarate (M00010)
Citrate cycle, second carbon oxidation, 2-oxoglutarate => oxaloacetate (M00011)
Pyruvate oxidation, pyruvate => acetyl-CoA (M00307)
